One subsystem of The Consensus Genome-Scale Metabolic Model of Yeast (hongzhonglu/digital_cell_course), a genome-scale metabolic model of Saccharomyces cerevisiae S288C: 170 reactions and 20 genes (part 1 of 2).

1. ethanolamine kinase, EC 2.7.1.32, 2.7.1.82
   ATP + ethanolamine -> ADP + H+ + O-phosphoethanolamine  (cytoplasm)
   Genes: EKI1 [YDR147W] or CKI1 [YLR133W]
   Evidence: PMID 9506987

2. glycerol-3-phosphate dehydrogenase (NAD), EC 1.1.1.8
   dihydroxyacetone phosphate + H+ + NADH -> glycerol 3-phosphate + NAD  (cytoplasm)
   Genes: GPD1 [YDL022W] or GPD2 [YOL059W]
   Evidence: PMID 8196651

3. glycerol-3-phosphate dehydrogenase (NAD), EC 1.1.1.8
   dihydroxyacetone phosphate + H+ + NADH -> glycerol 3-phosphate + NAD  (mitochondrion)
   Genes: GPD2 [YOL059W]

4. acyl dhap reductase (16:0), ER membrane, EC 1.1.1.101
   H+ + NADPH + acylglycerone phosphate (16:0) -> NADP(+) + 1-acyl-sn-glycerol 3-phosphate (16:0)  (endoplasmic reticulum membrane)
   Genes: AYR1 [YIL124W]
   Evidence: PMID 22345606

5. acyl dhap reductase (16:1), ER membrane, EC 1.1.1.101
   H+ + NADPH + acylglycerone phosphate (16:1) -> NADP(+) + 1-acyl-sn-glycerol 3-phosphate (16:1)  (endoplasmic reticulum membrane)
   Genes: AYR1 [YIL124W]
   Evidence: PMID 22345606

6. acyl dhap reductase (18:0), ER membrane, EC 1.1.1.101
   H+ + NADPH + acylglycerone phosphate (18:0) -> NADP(+) + 1-acyl-sn-glycerol 3-phosphate (18:0)  (endoplasmic reticulum membrane)
   Genes: AYR1 [YIL124W]
   Evidence: PMID 22345606

7. acyl dhap reductase (18:1), ER membrane, EC 1.1.1.101
   H+ + NADPH + acylglycerone phosphate (18:1) -> NADP(+) + 1-acyl-sn-glycerol 3-phosphate (18:1)  (endoplasmic reticulum membrane)
   Genes: AYR1 [YIL124W]
   Evidence: PMID 22345606

8. acyl dhap reductase (16:0), lipid particle, EC 1.1.1.101
   H+ + acylglycerone phosphate (16:0) + NADPH -> 1-acyl-sn-glycerol 3-phosphate (16:0) + NADP(+)  (lipid particle)
   Genes: AYR1 [YIL124W]
   Evidence: PMID 22345606

9. acyl dhap reductase (16:1), lipid particle, EC 1.1.1.101
   H+ + acylglycerone phosphate (16:1) + NADPH -> 1-acyl-sn-glycerol 3-phosphate (16:1) + NADP(+)  (lipid particle)
   Genes: AYR1 [YIL124W]
   Evidence: PMID 22345606

10. acyl dhap reductase (18:0), lipid particle, EC 1.1.1.101
   H+ + acylglycerone phosphate (18:0) + NADPH -> 1-acyl-sn-glycerol 3-phosphate (18:0) + NADP(+)  (lipid particle)
   Genes: AYR1 [YIL124W]
   Evidence: PMID 22345606

11. acyl dhap reductase (18:1), lipid particle, EC 1.1.1.101
   H+ + acylglycerone phosphate (18:1) + NADPH -> 1-acyl-sn-glycerol 3-phosphate (18:1) + NADP(+)  (lipid particle)
   Genes: AYR1 [YIL124W]
   Evidence: PMID 22345606

12. CDP-diacylglycerol synthase (1-16:0, 2-16:1), mitochondrial membrane, EC 2.7.7.41
   phosphatidate (1-16:0, 2-16:1) + CTP + H+ <-> diphosphate + CDP-diacylglycerol (1-16:0, 2-16:1)  (mitochondrial membrane)
   Genes: CDS1 [YBR029C]
   Evidence: PMID 22345606

13. CL synthase (1-16:0, 2-16:1, 3-16:0, 4-16:1), mitochondrial membrane, EC 2.7.8.41
   CDP-diacylglycerol (1-16:0, 2-16:1) + phosphatidylglycerol (1-16:0, 2-16:1) -> 2 H+ + CMP + cardiolipin (1-16:0, 2-16:1, 3-16:0, 4-16:1)  (mitochondrial membrane)
   Genes: CRD1 [YDL142C]
   Evidence: PMID 22345606
   Note: model.S(1588,1240) curated (PR #222)

14. CL synthase (1-16:0, 2-16:1, 3-16:1, 4-16:1), mitochondrial membrane, EC 2.7.8.41
   CDP-diacylglycerol (1-16:0, 2-16:1) + phosphatidylglycerol (1-16:1, 2-16:1) -> 2 H+ + CMP + cardiolipin (1-16:0, 2-16:1, 3-16:1, 4-16:1)  (mitochondrial membrane)
   Genes: CRD1 [YDL142C]
   Evidence: PMID 22345606
   Note: model.S(1588,1241) curated (PR #222)

15. CL synthase (1-16:0, 2-16:1, 3-18:0, 4-16:1), mitochondrial membrane, EC 2.7.8.41
   CDP-diacylglycerol (1-16:0, 2-16:1) + phosphatidylglycerol (1-18:0, 2-16:1) -> 2 H+ + CMP + cardiolipin (1-16:0, 2-16:1, 3-18:0, 4-16:1)  (mitochondrial membrane)
   Genes: CRD1 [YDL142C]
   Evidence: PMID 22345606
   Note: model.S(1588,1242) curated (PR #222)

16. CL synthase (1-16:0, 2-16:1, 3-18:1, 4-16:1), mitochondrial membrane, EC 2.7.8.41
   CDP-diacylglycerol (1-16:0, 2-16:1) + phosphatidylglycerol (1-18:1, 2-16:1) -> 2 H+ + CMP + cardiolipin (1-16:0, 2-16:1, 3-18:1, 4-16:1)  (mitochondrial membrane)
   Genes: CRD1 [YDL142C]
   Evidence: PMID 22345606
   Note: model.S(1588,1243) curated (PR #222)

17. CL synthase (1-16:0, 2-16:1, 3-16:0, 4-18:1), mitochondrial membrane, EC 2.7.8.41
   CDP-diacylglycerol (1-16:0, 2-16:1) + phosphatidylglycerol (1-16:0, 2-18:1) -> 2 H+ + CMP + cardiolipin (1-16:0, 2-16:1, 3-16:0, 4-18:1)  (mitochondrial membrane)
   Genes: CRD1 [YDL142C]
   Evidence: PMID 22345606
   Note: model.S(1588,1244) curated (PR #222)

18. CL synthase (1-16:0, 2-16:1, 3-16:1, 4-18:1), mitochondrial membrane, EC 2.7.8.41
   CDP-diacylglycerol (1-16:0, 2-16:1) + phosphatidylglycerol (1-16:1, 2-18:1) -> 2 H+ + CMP + cardiolipin (1-16:0, 2-16:1, 3-16:1, 4-18:1)  (mitochondrial membrane)
   Genes: CRD1 [YDL142C]
   Evidence: PMID 22345606
   Note: model.S(1588,1245) curated (PR #222)

19. CDP-diacylglycerol synthase (1-16:1, 2-16:1), mitochondrial membrane, EC 2.7.7.41
   CTP + H+ + phosphatidate (1-16:1, 2-16:1) <-> diphosphate + CDP-diacylglycerol (1-16:1, 2-16:1)  (mitochondrial membrane)
   Genes: CDS1 [YBR029C]
   Evidence: PMID 22345606

20. CL synthase (1-16:1, 2-16:1, 3-16:0, 4-16:1), mitochondrial membrane, EC 2.7.8.41
   CDP-diacylglycerol (1-16:1, 2-16:1) + phosphatidylglycerol (1-16:0, 2-16:1) -> 2 H+ + CMP + cardiolipin (1-16:1, 2-16:1, 3-16:0, 4-16:1)  (mitochondrial membrane)
   Genes: CRD1 [YDL142C]
   Evidence: PMID 22345606
   Note: model.S(1588,1246) curated (PR #222)

21. CL synthase (1-16:1, 2-16:1, 3-16:1, 4-16:1), mitochondrial membrane, EC 2.7.8.41
   CDP-diacylglycerol (1-16:1, 2-16:1) + phosphatidylglycerol (1-16:1, 2-16:1) -> 2 H+ + CMP + cardiolipin (1-16:1, 2-16:1, 3-16:1, 4-16:1)  (mitochondrial membrane)
   Genes: CRD1 [YDL142C]
   Evidence: PMID 22345606
   Note: model.S(1588,1247) curated (PR #222)

22. CL synthase (1-16:1, 2-16:1, 3-18:0, 4-16:1), mitochondrial membrane, EC 2.7.8.41
   CDP-diacylglycerol (1-16:1, 2-16:1) + phosphatidylglycerol (1-18:0, 2-16:1) -> 2 H+ + CMP + cardiolipin (1-16:1, 2-16:1, 3-18:0, 4-16:1)  (mitochondrial membrane)
   Genes: CRD1 [YDL142C]
   Evidence: PMID 22345606
   Note: model.S(1588,1248) curated (PR #222)

23. CL synthase (1-16:1, 2-16:1, 3-18:1, 4-16:1), mitochondrial membrane, EC 2.7.8.41
   CDP-diacylglycerol (1-16:1, 2-16:1) + phosphatidylglycerol (1-18:1, 2-16:1) -> 2 H+ + CMP + cardiolipin (1-16:1, 2-16:1, 3-18:1, 4-16:1)  (mitochondrial membrane)
   Genes: CRD1 [YDL142C]
   Evidence: PMID 22345606
   Note: model.S(1588,1249) curated (PR #222)

24. CL synthase (1-16:1, 2-16:1, 3-16:0, 4-18:1), mitochondrial membrane, EC 2.7.8.41
   CDP-diacylglycerol (1-16:1, 2-16:1) + phosphatidylglycerol (1-16:0, 2-18:1) -> 2 H+ + CMP + cardiolipin (1-16:1, 2-16:1, 3-16:0, 4-18:1)  (mitochondrial membrane)
   Genes: CRD1 [YDL142C]
   Evidence: PMID 22345606
   Note: model.S(1588,1250) curated (PR #222)

25. CL synthase (1-16:1, 2-16:1, 3-16:1, 4-18:1), mitochondrial membrane, EC 2.7.8.41
   CDP-diacylglycerol (1-16:1, 2-16:1) + phosphatidylglycerol (1-16:1, 2-18:1) -> 2 H+ + CMP + cardiolipin (1-16:1, 2-16:1, 3-16:1, 4-18:1)  (mitochondrial membrane)
   Genes: CRD1 [YDL142C]
   Evidence: PMID 22345606
   Note: model.S(1588,1251) curated (PR #222)

26. CDP-diacylglycerol synthase (1-18:0, 2-16:1), mitochondrial membrane, EC 2.7.7.41
   CTP + H+ + phosphatidate (1-18:0, 2-16:1) <-> diphosphate + CDP-diacylglycerol (1-18:0, 2-16:1)  (mitochondrial membrane)
   Genes: CDS1 [YBR029C]
   Evidence: PMID 22345606

27. CL synthase (1-18:0, 2-16:1, 3-16:0, 4-16:1), mitochondrial membrane, EC 2.7.8.41
   CDP-diacylglycerol (1-18:0, 2-16:1) + phosphatidylglycerol (1-16:0, 2-16:1) -> 2 H+ + CMP + cardiolipin (1-18:0, 2-16:1, 3-16:0, 4-16:1)  (mitochondrial membrane)
   Genes: CRD1 [YDL142C]
   Evidence: PMID 22345606
   Note: model.S(1588,1252) curated (PR #222)

28. CL synthase (1-18:0, 2-16:1, 3-16:1, 4-16:1), mitochondrial membrane, EC 2.7.8.41
   CDP-diacylglycerol (1-18:0, 2-16:1) + phosphatidylglycerol (1-16:1, 2-16:1) -> 2 H+ + CMP + cardiolipin (1-18:0, 2-16:1, 3-16:1, 4-16:1)  (mitochondrial membrane)
   Genes: CRD1 [YDL142C]
   Evidence: PMID 22345606
   Note: model.S(1588,1253) curated (PR #222)

29. CL synthase (1-18:0, 2-16:1, 3-18:0, 4-16:1), mitochondrial membrane, EC 2.7.8.41
   CDP-diacylglycerol (1-18:0, 2-16:1) + phosphatidylglycerol (1-18:0, 2-16:1) -> 2 H+ + CMP + cardiolipin (1-18:0, 2-16:1, 3-18:0, 4-16:1)  (mitochondrial membrane)
   Genes: CRD1 [YDL142C]
   Evidence: PMID 22345606
   Note: model.S(1588,1254) curated (PR #222)

30. CL synthase (1-18:0, 2-16:1, 3-18:1, 4-16:1), mitochondrial membrane, EC 2.7.8.41
   CDP-diacylglycerol (1-18:0, 2-16:1) + phosphatidylglycerol (1-18:1, 2-16:1) -> 2 H+ + CMP + cardiolipin (1-18:0, 2-16:1, 3-18:1, 4-16:1)  (mitochondrial membrane)
   Genes: CRD1 [YDL142C]
   Evidence: PMID 22345606
   Note: model.S(1588,1255) curated (PR #222)

31. CL synthase (1-18:0, 2-16:1, 3-16:0, 4-18:1), mitochondrial membrane, EC 2.7.8.41
   CDP-diacylglycerol (1-18:0, 2-16:1) + phosphatidylglycerol (1-16:0, 2-18:1) -> 2 H+ + CMP + cardiolipin (1-18:0, 2-16:1, 3-16:0, 4-18:1)  (mitochondrial membrane)
   Genes: CRD1 [YDL142C]
   Evidence: PMID 22345606
   Note: model.S(1588,1256) curated (PR #222)

32. CL synthase (1-18:0, 2-16:1, 3-16:1, 4-18:1), mitochondrial membrane, EC 2.7.8.41
   CDP-diacylglycerol (1-18:0, 2-16:1) + phosphatidylglycerol (1-16:1, 2-18:1) -> 2 H+ + CMP + cardiolipin (1-18:0, 2-16:1, 3-16:1, 4-18:1)  (mitochondrial membrane)
   Genes: CRD1 [YDL142C]
   Evidence: PMID 22345606
   Note: model.S(1588,1257) curated (PR #222)

33. CDP-diacylglycerol synthase (1-18:1, 2-16:1), mitochondrial membrane, EC 2.7.7.41
   CTP + H+ + phosphatidate (1-18:1, 2-16:1) <-> diphosphate + CDP-diacylglycerol (1-18:1, 2-16:1)  (mitochondrial membrane)
   Genes: CDS1 [YBR029C]
   Evidence: PMID 22345606

34. CL synthase (1-18:1, 2-16:1, 3-16:0, 4-16:1), mitochondrial membrane, EC 2.7.8.41
   CDP-diacylglycerol (1-18:1, 2-16:1) + phosphatidylglycerol (1-16:0, 2-16:1) -> 2 H+ + CMP + cardiolipin (1-18:1, 2-16:1, 3-16:0, 4-16:1)  (mitochondrial membrane)
   Genes: CRD1 [YDL142C]
   Evidence: PMID 22345606
   Note: model.S(1588,1258) curated (PR #222)

35. CL synthase (1-18:1, 2-16:1, 3-16:1, 4-16:1), mitochondrial membrane, EC 2.7.8.41
   CDP-diacylglycerol (1-18:1, 2-16:1) + phosphatidylglycerol (1-16:1, 2-16:1) -> 2 H+ + CMP + cardiolipin (1-18:1, 2-16:1, 3-16:1, 4-16:1)  (mitochondrial membrane)
   Genes: CRD1 [YDL142C]
   Evidence: PMID 22345606
   Note: model.S(1588,1259) curated (PR #222)

36. CL synthase (1-18:1, 2-16:1, 3-18:0, 4-16:1), mitochondrial membrane, EC 2.7.8.41
   CDP-diacylglycerol (1-18:1, 2-16:1) + phosphatidylglycerol (1-18:0, 2-16:1) -> 2 H+ + CMP + cardiolipin (1-18:1, 2-16:1, 3-18:0, 4-16:1)  (mitochondrial membrane)
   Genes: CRD1 [YDL142C]
   Evidence: PMID 22345606
   Note: model.S(1588,1260) curated (PR #222)

37. CL synthase (1-18:1, 2-16:1, 3-18:1, 4-16:1), mitochondrial membrane, EC 2.7.8.41
   CDP-diacylglycerol (1-18:1, 2-16:1) + phosphatidylglycerol (1-18:1, 2-16:1) -> 2 H+ + CMP + cardiolipin (1-18:1, 2-16:1, 3-18:1, 4-16:1)  (mitochondrial membrane)
   Genes: CRD1 [YDL142C]
   Evidence: PMID 22345606
   Note: model.S(1588,1261) curated (PR #222)

38. CL synthase (1-18:1, 2-16:1, 3-16:0, 4-18:1), mitochondrial membrane, EC 2.7.8.41
   CDP-diacylglycerol (1-18:1, 2-16:1) + phosphatidylglycerol (1-16:0, 2-18:1) -> 2 H+ + CMP + cardiolipin (1-18:1, 2-16:1, 3-16:0, 4-18:1)  (mitochondrial membrane)
   Genes: CRD1 [YDL142C]
   Evidence: PMID 22345606
   Note: model.S(1588,1262) curated (PR #222)

39. CL synthase (1-18:1, 2-16:1, 3-16:1, 4-18:1), mitochondrial membrane, EC 2.7.8.41
   CDP-diacylglycerol (1-18:1, 2-16:1) + phosphatidylglycerol (1-16:1, 2-18:1) -> 2 H+ + CMP + cardiolipin (1-18:1, 2-16:1, 3-16:1, 4-18:1)  (mitochondrial membrane)
   Genes: CRD1 [YDL142C]
   Evidence: PMID 22345606
   Note: model.S(1588,1263) curated (PR #222)

40. CDP-diacylglycerol synthase (1-16:0, 2-18:1), mitochondrial membrane, EC 2.7.7.41
   CTP + H+ + phosphatidate (1-16:0, 2-18:1) <-> diphosphate + CDP-diacylglycerol (1-16:0, 2-18:1)  (mitochondrial membrane)
   Genes: CDS1 [YBR029C]
   Evidence: PMID 22345606

41. CL synthase (1-16:0, 2-18:1, 3-16:0, 4-16:1), mitochondrial membrane, EC 2.7.8.41
   CDP-diacylglycerol (1-16:0, 2-18:1) + phosphatidylglycerol (1-16:0, 2-16:1) -> 2 H+ + CMP + cardiolipin (1-16:0, 2-18:1, 3-16:0, 4-16:1)  (mitochondrial membrane)
   Genes: CRD1 [YDL142C]
   Evidence: PMID 22345606
   Note: model.S(1588,1264) curated (PR #222)

42. CL synthase (1-16:0, 2-18:1, 3-16:1, 4-16:1), mitochondrial membrane, EC 2.7.8.41
   CDP-diacylglycerol (1-16:0, 2-18:1) + phosphatidylglycerol (1-16:1, 2-16:1) -> 2 H+ + CMP + cardiolipin (1-16:0, 2-18:1, 3-16:1, 4-16:1)  (mitochondrial membrane)
   Genes: CRD1 [YDL142C]
   Evidence: PMID 22345606
   Note: model.S(1588,1265) curated (PR #222)

43. CL synthase (1-16:0, 2-18:1, 3-18:0, 4-16:1), mitochondrial membrane, EC 2.7.8.41
   CDP-diacylglycerol (1-16:0, 2-18:1) + phosphatidylglycerol (1-18:0, 2-16:1) -> 2 H+ + CMP + cardiolipin (1-16:0, 2-18:1, 3-18:0, 4-16:1)  (mitochondrial membrane)
   Genes: CRD1 [YDL142C]
   Evidence: PMID 22345606
   Note: model.S(1588,1266) curated (PR #222)

44. CL synthase (1-16:0, 2-18:1, 3-18:1, 4-16:1), mitochondrial membrane, EC 2.7.8.41
   CDP-diacylglycerol (1-16:0, 2-18:1) + phosphatidylglycerol (1-18:1, 2-16:1) -> 2 H+ + CMP + cardiolipin (1-16:0, 2-18:1, 3-18:1, 4-16:1)  (mitochondrial membrane)
   Genes: CRD1 [YDL142C]
   Evidence: PMID 22345606
   Note: model.S(1588,1267) curated (PR #222)

45. CL synthase (1-16:0, 2-18:1, 3-16:0, 4-18:1), mitochondrial membrane, EC 2.7.8.41
   CDP-diacylglycerol (1-16:0, 2-18:1) + phosphatidylglycerol (1-16:0, 2-18:1) -> 2 H+ + CMP + cardiolipin (1-16:0, 2-18:1, 3-16:0, 4-18:1)  (mitochondrial membrane)
   Genes: CRD1 [YDL142C]
   Evidence: PMID 22345606
   Note: model.S(1588,1268) curated (PR #222)

46. CL synthase (1-16:0, 2-18:1, 3-16:1, 4-18:1), mitochondrial membrane, EC 2.7.8.41
   CDP-diacylglycerol (1-16:0, 2-18:1) + phosphatidylglycerol (1-16:1, 2-18:1) -> 2 H+ + CMP + cardiolipin (1-16:0, 2-18:1, 3-16:1, 4-18:1)  (mitochondrial membrane)
   Genes: CRD1 [YDL142C]
   Evidence: PMID 22345606
   Note: model.S(1588,1269) curated (PR #222)

47. CDP-diacylglycerol synthase (1-16:1, 2-18:1), mitochondrial membrane, EC 2.7.7.41
   CTP + H+ + phosphatidate (1-16:1, 2-18:1) <-> diphosphate + CDP-diacylglycerol (1-16:1, 2-18:1)  (mitochondrial membrane)
   Genes: CDS1 [YBR029C]
   Evidence: PMID 22345606

48. CL synthase (1-16:1, 2-18:1, 3-16:0, 4-16:1), mitochondrial membrane, EC 2.7.8.41
   CDP-diacylglycerol (1-16:1, 2-18:1) + phosphatidylglycerol (1-16:0, 2-16:1) -> 2 H+ + CMP + cardiolipin (1-16:1, 2-18:1, 3-16:0, 4-16:1)  (mitochondrial membrane)
   Genes: CRD1 [YDL142C]
   Evidence: PMID 22345606
   Note: model.S(1588,1270) curated (PR #222)

49. CL synthase (1-16:1, 2-18:1, 3-16:1, 4-16:1), mitochondrial membrane, EC 2.7.8.41
   CDP-diacylglycerol (1-16:1, 2-18:1) + phosphatidylglycerol (1-16:1, 2-16:1) -> 2 H+ + CMP + cardiolipin (1-16:1, 2-18:1, 3-16:1, 4-16:1)  (mitochondrial membrane)
   Genes: CRD1 [YDL142C]
   Evidence: PMID 22345606
   Note: model.S(1588,1271) curated (PR #222)

50. CL synthase (1-16:1, 2-18:1, 3-18:0, 4-16:1), mitochondrial membrane, EC 2.7.8.41
   CDP-diacylglycerol (1-16:1, 2-18:1) + phosphatidylglycerol (1-18:0, 2-16:1) -> 2 H+ + CMP + cardiolipin (1-16:1, 2-18:1, 3-18:0, 4-16:1)  (mitochondrial membrane)
   Genes: CRD1 [YDL142C]
   Evidence: PMID 22345606
   Note: model.S(1588,1272) curated (PR #222)

51. CL synthase (1-16:1, 2-18:1, 3-18:1, 4-16:1), mitochondrial membrane, EC 2.7.8.41
   CDP-diacylglycerol (1-16:1, 2-18:1) + phosphatidylglycerol (1-18:1, 2-16:1) -> 2 H+ + CMP + cardiolipin (1-16:1, 2-18:1, 3-18:1, 4-16:1)  (mitochondrial membrane)
   Genes: CRD1 [YDL142C]
   Evidence: PMID 22345606
   Note: model.S(1588,1273) curated (PR #222)

52. CL synthase (1-16:1, 2-18:1, 3-16:0, 4-18:1), mitochondrial membrane, EC 2.7.8.41
   CDP-diacylglycerol (1-16:1, 2-18:1) + phosphatidylglycerol (1-16:0, 2-18:1) -> 2 H+ + CMP + cardiolipin (1-16:1, 2-18:1, 3-16:0, 4-18:1)  (mitochondrial membrane)
   Genes: CRD1 [YDL142C]
   Evidence: PMID 22345606
   Note: model.S(1588,1274) curated (PR #222)

53. CL synthase (1-16:1, 2-18:1, 3-16:1, 4-18:1), mitochondrial membrane, EC 2.7.8.41
   CDP-diacylglycerol (1-16:1, 2-18:1) + phosphatidylglycerol (1-16:1, 2-18:1) -> 2 H+ + CMP + cardiolipin (1-16:1, 2-18:1, 3-16:1, 4-18:1)  (mitochondrial membrane)
   Genes: CRD1 [YDL142C]
   Evidence: PMID 22345606
   Note: model.S(1588,1275) curated (PR #222)

54. PS decarboxylase (1-16:0, 2-16:1), mitochondrial membrane, EC 4.1.1.65
   phosphatidyl-L-serine (1-16:0, 2-16:1) -> CO2 + phosphatidylethanolamine (1-16:0, 2-16:1)  (mitochondrial membrane)
   Genes: PSD1 [YNL169C]
   Evidence: PMID 22345606
   Note: model.S(1588,1156) curated (PR #222)

55. PS decarboxylase (1-16:1, 2-16:1), mitochondrial membrane, EC 4.1.1.65
   phosphatidyl-L-serine (1-16:1, 2-16:1) -> CO2 + phosphatidylethanolamine (1-16:1, 2-16:1)  (mitochondrial membrane)
   Genes: PSD1 [YNL169C]
   Evidence: PMID 22345606
   Note: model.S(1588,1157) curated (PR #222)

56. PS decarboxylase (1-18:0, 2-16:1), mitochondrial membrane, EC 4.1.1.65
   phosphatidyl-L-serine (1-18:0, 2-16:1) -> CO2 + phosphatidylethanolamine (1-18:0, 2-16:1)  (mitochondrial membrane)
   Genes: PSD1 [YNL169C]
   Evidence: PMID 22345606
   Note: model.S(1588,1158) curated (PR #222)

57. PS decarboxylase (1-18:1, 2-16:1), mitochondrial membrane, EC 4.1.1.65
   phosphatidyl-L-serine (1-18:1, 2-16:1) -> CO2 + phosphatidylethanolamine (1-18:1, 2-16:1)  (mitochondrial membrane)
   Genes: PSD1 [YNL169C]
   Evidence: PMID 22345606
   Note: model.S(1588,1159) curated (PR #222)

58. PS decarboxylase (1-16:0, 2-18:1), mitochondrial membrane, EC 4.1.1.65
   phosphatidyl-L-serine (1-16:0, 2-18:1) -> CO2 + phosphatidylethanolamine (1-16:0, 2-18:1)  (mitochondrial membrane)
   Genes: PSD1 [YNL169C]
   Evidence: PMID 22345606
   Note: model.S(1588,1160) curated (PR #222)

59. PS decarboxylase (1-16:1, 2-18:1), mitochondrial membrane, EC 4.1.1.65
   phosphatidyl-L-serine (1-16:1, 2-18:1) -> CO2 + phosphatidylethanolamine (1-16:1, 2-18:1)  (mitochondrial membrane)
   Genes: PSD1 [YNL169C]
   Evidence: PMID 22345606
   Note: model.S(1588,1161) curated (PR #222)

60. PS decarboxylase (1-18:0, 2-18:1), mitochondrial membrane, EC 4.1.1.65
   phosphatidyl-L-serine (1-18:0, 2-18:1) -> CO2 + phosphatidylethanolamine (1-18:0, 2-18:1)  (mitochondrial membrane)
   Genes: PSD1 [YNL169C]
   Evidence: PMID 22345606
   Note: model.S(1588,1162) curated (PR #222)

61. PS decarboxylase (1-18:1, 2-18:1), mitochondrial membrane, EC 4.1.1.65
   phosphatidyl-L-serine (1-18:1, 2-18:1) -> CO2 + phosphatidylethanolamine (1-18:1, 2-18:1)  (mitochondrial membrane)
   Genes: PSD1 [YNL169C]
   Evidence: PMID 22345606
   Note: model.S(1588,1163) curated (PR #222)

62. PE methyltransferase (1-16:0, 2-16:1), ER membrane, EC 2.1.1.17, 2.1.1.71
   phosphatidylethanolamine (1-16:0, 2-16:1) + S-adenosyl-L-methionine -> H+ + S-adenosyl-L-homocysteine + phosphatidyl-N-methylethanolamine (1-16:0, 2-16:1)  (endoplasmic reticulum membrane)
   Genes: CHO2 [YGR157W] or OPI3 [YJR073C]
   Evidence: PMID 22345606

63. phosphatidyl-N-methylethanolamine methyltransferase (1-16:0, 2-16:1), ER membrane, EC 2.1.1.17, 2.1.1.71
   S-adenosyl-L-methionine + phosphatidyl-N-methylethanolamine (1-16:0, 2-16:1) -> H+ + S-adenosyl-L-homocysteine + phosphatidyl-N,N-dimethylethanolamine (1-16:0, 2-16:1)  (endoplasmic reticulum membrane)
   Genes: OPI3 [YJR073C]
   Evidence: PMID 22345606

64. phosphatidyl-N,N-dimethylethanolamine methyltransferase (1-16:0, 2-16:1), ER membrane, EC 2.1.1.17, 2.1.1.71
   S-adenosyl-L-methionine + phosphatidyl-N,N-dimethylethanolamine (1-16:0, 2-16:1) -> H+ + S-adenosyl-L-homocysteine + phosphatidylcholine (1-16:0, 2-16:1)  (endoplasmic reticulum membrane)
   Genes: OPI3 [YJR073C]
   Evidence: PMID 22345606

65. PC phospholipase B (1-16:0, 2-16:1), ER membrane, EC 3.1.1.5
   H2O + phosphatidylcholine (1-16:0, 2-16:1) -> H+ + palmitoleate + 1-acylglycerophosphocholine (16:0)  (endoplasmic reticulum membrane)
   Genes: NTE1 [YML059C]
   Evidence: PMID 22345606

66. LPC phospholipase B (16:0), ER membrane, EC 3.1.1.5
   H2O + 1-acylglycerophosphocholine (16:0) -> H+ + palmitate + sn-glycero-3-phosphocholine  (endoplasmic reticulum membrane)
   Genes: NTE1 [YML059C]
   Evidence: PMID 22345606

67. PE methyltransferase (1-16:1, 2-16:1), ER membrane, EC 2.1.1.17, 2.1.1.71
   S-adenosyl-L-methionine + phosphatidylethanolamine (1-16:1, 2-16:1) -> H+ + S-adenosyl-L-homocysteine + phosphatidyl-N-methylethanolamine (1-16:1, 2-16:1)  (endoplasmic reticulum membrane)
   Genes: CHO2 [YGR157W] or OPI3 [YJR073C]
   Evidence: PMID 22345606

68. phosphatidyl-N-methylethanolamine methyltransferase (1-16:1, 2-16:1), ER membrane, EC 2.1.1.17, 2.1.1.71
   S-adenosyl-L-methionine + phosphatidyl-N-methylethanolamine (1-16:1, 2-16:1) -> H+ + S-adenosyl-L-homocysteine + phosphatidyl-N,N-dimethylethanolamine (1-16:1, 2-16:1)  (endoplasmic reticulum membrane)
   Genes: OPI3 [YJR073C]
   Evidence: PMID 22345606

69. phosphatidyl-N,N-dimethylethanolamine methyltransferase (1-16:1, 2-16:1), ER membrane, EC 2.1.1.17, 2.1.1.71
   S-adenosyl-L-methionine + phosphatidyl-N,N-dimethylethanolamine (1-16:1, 2-16:1) -> H+ + S-adenosyl-L-homocysteine + phosphatidylcholine (1-16:1, 2-16:1)  (endoplasmic reticulum membrane)
   Genes: OPI3 [YJR073C]
   Evidence: PMID 22345606

70. PC phospholipase B (1-16:1, 2-16:1), ER membrane, EC 3.1.1.5
   H2O + phosphatidylcholine (1-16:1, 2-16:1) -> H+ + palmitoleate + 1-acylglycerophosphocholine (16:1)  (endoplasmic reticulum membrane)
   Genes: NTE1 [YML059C]
   Evidence: PMID 22345606

71. LPC phospholipase B (16:1), ER membrane, EC 3.1.1.5
   H2O + 1-acylglycerophosphocholine (16:1) -> H+ + palmitoleate + sn-glycero-3-phosphocholine  (endoplasmic reticulum membrane)
   Genes: NTE1 [YML059C]
   Evidence: PMID 22345606

72. PE methyltransferase (1-18:0, 2-16:1), ER membrane, EC 2.1.1.17, 2.1.1.71
   S-adenosyl-L-methionine + phosphatidylethanolamine (1-18:0, 2-16:1) -> H+ + S-adenosyl-L-homocysteine + phosphatidyl-N-methylethanolamine (1-18:0, 2-16:1)  (endoplasmic reticulum membrane)
   Genes: CHO2 [YGR157W] or OPI3 [YJR073C]
   Evidence: PMID 22345606

73. phosphatidyl-N-methylethanolamine methyltransferase (1-18:0, 2-16:1), ER membrane, EC 2.1.1.17, 2.1.1.71
   S-adenosyl-L-methionine + phosphatidyl-N-methylethanolamine (1-18:0, 2-16:1) -> H+ + S-adenosyl-L-homocysteine + phosphatidyl-N,N-dimethylethanolamine (1-18:0, 2-16:1)  (endoplasmic reticulum membrane)
   Genes: OPI3 [YJR073C]
   Evidence: PMID 22345606

74. phosphatidyl-N,N-dimethylethanolamine methyltransferase (1-18:0, 2-16:1), ER membrane, EC 2.1.1.17, 2.1.1.71
   S-adenosyl-L-methionine + phosphatidyl-N,N-dimethylethanolamine (1-18:0, 2-16:1) -> H+ + S-adenosyl-L-homocysteine + phosphatidylcholine (1-18:0, 2-16:1)  (endoplasmic reticulum membrane)
   Genes: OPI3 [YJR073C]
   Evidence: PMID 22345606

75. PC phospholipase B (1-18:0, 2-16:1), ER membrane, EC 3.1.1.5
   H2O + phosphatidylcholine (1-18:0, 2-16:1) -> H+ + palmitoleate + 1-acylglycerophosphocholine (18:0)  (endoplasmic reticulum membrane)
   Genes: NTE1 [YML059C]
   Evidence: PMID 22345606

76. LPC phospholipase B (18:0), ER membrane, EC 3.1.1.5
   H2O + 1-acylglycerophosphocholine (18:0) -> H+ + stearate + sn-glycero-3-phosphocholine  (endoplasmic reticulum membrane)
   Genes: NTE1 [YML059C]
   Evidence: PMID 22345606

77. PE methyltransferase (1-18:1, 2-16:1), ER membrane, EC 2.1.1.17, 2.1.1.71
   S-adenosyl-L-methionine + phosphatidylethanolamine (1-18:1, 2-16:1) -> H+ + S-adenosyl-L-homocysteine + phosphatidyl-N-methylethanolamine (1-18:1, 2-16:1)  (endoplasmic reticulum membrane)
   Genes: CHO2 [YGR157W] or OPI3 [YJR073C]
   Evidence: PMID 22345606

78. phosphatidyl-N-methylethanolamine methyltransferase (1-18:1, 2-16:1), ER membrane, EC 2.1.1.17, 2.1.1.71
   S-adenosyl-L-methionine + phosphatidyl-N-methylethanolamine (1-18:1, 2-16:1) -> H+ + S-adenosyl-L-homocysteine + phosphatidyl-N,N-dimethylethanolamine (1-18:1, 2-16:1)  (endoplasmic reticulum membrane)
   Genes: OPI3 [YJR073C]
   Evidence: PMID 22345606

79. phosphatidyl-N,N-dimethylethanolamine methyltransferase (1-18:1, 2-16:1), ER membrane, EC 2.1.1.17, 2.1.1.71
   S-adenosyl-L-methionine + phosphatidyl-N,N-dimethylethanolamine (1-18:1, 2-16:1) -> H+ + S-adenosyl-L-homocysteine + phosphatidylcholine (1-18:1, 2-16:1)  (endoplasmic reticulum membrane)
   Genes: OPI3 [YJR073C]
   Evidence: PMID 22345606

80. PC phospholipase B (1-18:1, 2-16:1), ER membrane, EC 3.1.1.5
   H2O + phosphatidylcholine (1-18:1, 2-16:1) -> H+ + palmitoleate + 1-acylglycerophosphocholine (18:1)  (endoplasmic reticulum membrane)
   Genes: NTE1 [YML059C]
   Evidence: PMID 22345606

Subsystem: Glycerophospholipid metabolism